Pathway: Porphyrin metabolism - Capnocytophaga sp. oral taxon 902
KEGG pathway capo00860
Organism: Capnocytophaga sp. oral taxon 902 (Prokaryotes > Bacteria > Bacteroidota > Capnocytophaga)
Projected from a reference pathway through KEGG orthologs, so not all of it need apply to this organism.
Class: Metabolism > Metabolism of cofactors and vitamins

[Heme biosynthesis, plants and bacteria, glutamate => heme (module M00121, partly present)]
1. L-Glutamate => L-Glutamyl-tRNA(Glu). tRNA(Glu) + L-Glutamate + ATP <=> L-Glutamyl-tRNA(Glu) + Diphosphate + AMP (R05578, EC 6.1.1.17). Catalysed by glutamyl-tRNA synthetase: HW278_11380.
2. L-Glutamyl-tRNA(Glu) => (S)-4-Amino-5-oxopentanoate. L-Glutamyl-tRNA(Glu) + NADPH + H+ <=> (S)-4-Amino-5-oxopentanoate + tRNA(Glu) + NADP+ (R04109, EC 1.2.1.70). Catalysed by glutamyl-tRNA reductase: hemA (HW278_09430).
3. (S)-4-Amino-5-oxopentanoate => 5-Aminolevulinate. Reaction R02272. No gene is listed for this step.
4. 5-Aminolevulinate => Porphobilinogen. 2 5-Aminolevulinate <=> Porphobilinogen + 2 H2O (R00036, EC 4.2.1.24). Catalysed by porphobilinogen synthase: hemB (HW278_08340).
5. Porphobilinogen => Hydroxymethylbilane. 4 Porphobilinogen + H2O <=> Hydroxymethylbilane + 4 Ammonia (R00084, EC 2.5.1.61). Catalysed by hydroxymethylbilane synthase: hemC (HW278_09420).
6. Hydroxymethylbilane => Uroporphyrinogen III. Hydroxymethylbilane <=> Uroporphyrinogen III + H2O (R03165, EC 4.2.1.75). Catalysed by uroporphyrinogen-III synthase: HW278_04385, HW278_09525.
7. Uroporphyrinogen III => Coproporphyrinogen III. Uroporphyrinogen III <=> Coproporphyrinogen III + 4 CO2 (R03197, EC 4.1.1.37). Catalysed by uroporphyrinogen decarboxylase: hemE (HW278_01610).
8. Coproporphyrinogen III => Protoporphyrinogen IX. Coproporphyrinogen III + 2 S-Adenosyl-L-methionine <=> Protoporphyrinogen IX + 2 CO2 + 2 L-Methionine + 2 5'-Deoxyadenosine (R06895, EC 1.3.98.3). Catalysed by oxygen-independent coproporphyrinogen III oxidase: hemN (HW278_11745).
9. Protoporphyrinogen IX => Protoporphyrin. Protoporphyrinogen IX + 3 Acceptor <=> Protoporphyrin + 3 Reduced acceptor (R12605, EC 1.3.99.-). Catalysed by protoporphyrinogen IX oxidase: HW278_08680.
10. Protoporphyrin => Heme. Protoporphyrin + Fe2+ <=> Heme + 2 H+ (R00310, EC 4.98.1.1). Catalysed by protoporphyrin/coproporphyrin ferrochelatase: hemH (HW278_08685).

[Further reactions]
* Hydrogenobyrinate a,c diamide => Cob(II)yrinate a,c diamide. Hydrogenobyrinate a,c diamide + Cobalt ion + ATP + H2O <=> Cob(II)yrinate a,c diamide + Orthophosphate + ADP + H+ (R05227, EC 6.6.1.2). Catalysed by cobaltochelatase CobN: HW278_04920.
* Coproporphyrin III => Fe-coproporphyrin III. Fe-coproporphyrin III + 2 H+ <=> Coproporphyrin III + Fe2+ (R11329, EC 4.99.1.9). Catalysed by protoporphyrin/coproporphyrin ferrochelatase: hemH.
* Uroporphyrinogen I => Coproporphyrinogen I. Uroporphyrinogen I <=> Coproporphyrinogen I + 4 CO2 (R04972, EC 4.1.1.37). Catalysed by uroporphyrinogen decarboxylase: hemE.
